One subsystem of AGORA2 Enterococcus faecium S658 3, a genome-scale metabolic model of Enterococcus faecium S658 3, version 2.01: 6 reactions and 8 genes.

1. Alanine Racemase, EC 5.1.1.1
   L-alanine ⇌ D-alanine  (cytosol)
   Genes: 1157451.3.188.peg
   Rhea 20252; KEGG R00401; MetaNetX MNXR95693

2. D-alanine--D-alanine ligase (EC 6.3.2.4)
   2 D-alanine + ATP → ADP + D-Alanyl-D-alanine + H+ + phosphate  (cytosol)
   MetaNetX MNXR614

3. Argininosuccinate Lyase, EC 4.3.2.1
   N(omega)-(L-Arginino)succinate ⇌ L-arginine + Fumarate  (cytosol)
   Genes: 1157451.3.1552_25.peg
   Rhea 24023; KEGG R01086; MetaNetX MNXR95948

4. Asparagine Synthase (Glutamine-Hydrolysing), EC 6.3.5.4
   L-aspartate + ATP + L-glutamine + H2O → AMP + L-asparagine + L-glutamate + H+ + Diphosphate  (cytosol)
   Genes: 1157451.3.1028_11.peg
   Rhea 12231; KEGG R00578; MetaNetX MNXR96059

5. L-Asparagine Amidohydrolase / Cyanoamino Acid Metabolism / Nitrogen Metabolism Ec:3.5.1.1 Ec:3.5.1.38
   L-asparagine + H2O → L-aspartate + Ammonium  (cytosol)
   Genes: 1157451.3.1714_15.peg
   MetaNetX MNXR81754

6. Aspartate Transaminase, EC 2.6.1.1
   2-Oxoglutarate + L-aspartate ⇌ L-glutamate + Oxaloacetate  (cytosol)
   Genes: 1157451.3.1972.peg or 1157451.3.519.peg or 1157451.3.718.peg or 1157451.3.864.peg
   Rhea 21827; KEGG R00355; MetaNetX MNXR96079

Subsystem: Alanine and aspartate metabolism